Cyanate Degradation (SMP0346065)

Organism: Yersinia kristensenii ATCC 33638
Category: Metabolite Pathway / Metabolic
Propagated by homology from SMP0002111

Summary
The cyanate degradation pathway begins with the transportation of cyanate into the cytosol through a cynX transporter. Once inside the cytosol cyanate reacts with hydrogen carbonate and a hydrogen ion through a cyanase resulting in the release of carbon dioxide and carbamate. Carbamate reacts spontaneously with hydrogen resulting in the release of ammonium and carbon dioxide. Carbon dioxide reacts with water through carbonic anhydrase resulting in the release of hydrogen ion and hydrogen carbonate.